1261057.4 (emmamglass/bacterialvaginosis_interactions): Terpenoid backbone biosynthesis
Organism: Gardnerella vaginalis JCP7275
9 reactions and 6 genes.
The model file names no subsystems; reactions are grouped by the subsystem or pathway that their identifiers have in BiGG, VMH, KEGG or MetaCyc, so a group may be only a fragment of its pathway.
Identifiers like tfr:BR63_04245 are KEGG genes, often of other species, which seem to stand in for this genome's matching genes.

reaction | equation | compartment | EC | gene rule | PMID
(E)-4-hydroxy-3-methylbut-2-en-1-yl diphosphate reductase | 1-Hydroxy-2-methyl-2-butenyl 4-diphosphate + NADH + H+ → H2O + NAD + DMAPP | cytosol | 1.17.1.2 | tfr:BR63_04245 | -
(2E,6E)-farnesyl diphosphate synthetase | DMAPP + Isopentenyldiphosphate → PPi + H+ + Geranyldiphosphate | cytosol | 2.5.1.1 | gvg:HMPREF0421_20604 | -
(2E,6E)-farnesyl diphosphate synthase | Isopentenyldiphosphate + Geranyldiphosphate → Farnesyldiphosphate + PPi + H+ | cytosol | 2.5.1.10 | gvg:HMPREF0421_20604 | -
Trans,Trans-Farnesyl-Diphosphate:Isopentenyl-Diphosphate Farnesyltranstransferase | Isopentenyldiphosphate + Farnesyldiphosphate → Geranylgeranyl diphosphate + PPi + H+ | cytosol | 2.5.1.29 | gvg:HMPREF0421_20604 | -
Isopentenylpyrophosphate Isomerase | Isopentenyldiphosphate ⇌ DMAPP | cytosol | 5.3.3.2 | piv:NCTC13079_01562 | -
(E)-4-hydroxy-3-methylbut-2-en-1-yl diphosphate reductase | NADPH + H+ + 1-Hydroxy-2-methyl-2-butenyl 4-diphosphate → H2O + NADP + Isopentenyldiphosphate | cytosol | 1.17.1.2 | tfr:BR63_04245 | -
Di-Trans,Poly-Cis-Decaprenyl-Diphosphate:Isopentenyl-Diphosphate | trans,trans,cis-Geranylgeranyl diphosphate + 7 Isopentenyldiphosphate → 7 PPi + 7 H+ + Bactoprenyl diphosphate | cytosol | 2.5.1.31 | gvg:HMPREF0421_20508 | -
Hydroxymethylglutaryl-Coa Reductase | Mevalonic acid + 2 NAD + CoA ⇌ HMG-CoA + 2 NADH + 2 H+ | cytosol | 1.1.1.88 | gvh:HMPREF9231_0431 | -
Atp:(R)-5-Diphosphomevalonate Carboxy-Lyase (Adding Atp; Isopentenyl-Diphosphate-Forming) | 5-diphosphomevalonate + ATP → Isopentenyldiphosphate + ADP + Phosphate + CO2 | cytosol | 4.1.1.33 | gvg:HMPREF0421_21152 | -

Genes: gvg:HMPREF0421_20604, piv:NCTC13079_01562, gvg:HMPREF0421_20508, tfr:BR63_04245, gvh:HMPREF9231_0431, gvg:HMPREF0421_21152